380_genome (pavan-kumar-s/community_modelling): 1D-myo-inositol hexakisphosphate biosynthesis III (Spirodela polyrrhiza)
Organism: an organism or community that the file does not name
4 reactions and 2 genes.

reaction | equation | compartment | EC | gene rule | PMID
rxn05072_c0: 1D-myo-inositol-3-phosphate lyase (isomerizing) | D-glucose-6-phosphate <-> Inositol 3-phosphate | cytosol | 5.5.1.4 | NODE_23_285_1352 or NODE_8_2530_3597 | -
rxn15668_c0: 1D-myo-inositol-3-phosphate lyase (isomerizing) | 6-O-phosphonato-alpha-D-glucopyranose <-> Inositol 3-phosphate | cytosol | 5.5.1.4 | NODE_23_285_1352 or NODE_8_2530_3597 | -
rxn15669_c0: 1D-myo-inositol-3-phosphate lyase (isomerizing) | beta-D-Glucose 6-phosphate <-> Inositol 3-phosphate | cytosol | 5.5.1.4 | NODE_23_285_1352 or NODE_8_2530_3597 | -
rxn33927_c0: myo-Inositol Synthesis | H2O + D-glucose-6-phosphate -> Phosphate + L-Inositol | cytosol | 5.5.1.4 | NODE_23_285_1352 or NODE_8_2530_3597 | -